One subsystem of 1155096.3 (emmamglass/PATHGENN), a genome-scale metabolic model of Borrelia crocidurae str. Achema: 7 reactions and 8 genes.
The model file names no subsystems; reactions are grouped by the subsystem or pathway that their identifiers have in BiGG, VMH, KEGG or MetaCyc, so a group may be only a fragment of its pathway.
Identifiers like bcw:Q7M_92 are KEGG genes, often of other species, which seem to stand in for this genome's matching genes.

- 3-Mercaptolactate + NAD <=> Mercaptopyruvate + NADH + H+ in the cytosol. 3-Mercaptolactate:NAD+ oxidoreductase (EC 1.1.1.27), encoded by bcw:Q7M_92.
- 5-Methylthioadenosine + H2O <=> 5-Methylthio-D-ribose + Adenine in the cytosol. 5'-methylthioadenosine nucleosidase (EC 3.2.2.16, 3.2.2.9), encoded by bdu:BDU_370 or bcw:Q7M_382.
- H2O + S-Adenosyl-homocysteine <=> S-Ribosylhomocysteine + Adenine in the cytosol. S-Adenosyl-L-homocysteine homocysteinylribohydrolase (EC 3.2.2.9), encoded by bdu:BDU_370 or bcw:Q7M_382.
- S-Ribosylhomocysteine => N-(3-Oxododecanoyl)homoserine lactone + Homocysteine in the cytosol. S-(5-deoxy-D-ribos-5-yl)-L-homocysteine homocysteine-lyase[(4S)-4,5-dihydroxypentan-2,3-dione-forming] (EC 4.4.1.21), encoded by bcw:Q7M_384.
- L-Methionine + H2O => NH3 + MTTL + 2-Oxobutyrate in the cytosol. L-Methionine methanethiol-lyase (deaminating) (EC 4.4.1.11), encoded by cbi:CLJ_B0032.
- H2O + ATP + L-Methionine => Phosphate + PPi + S-Adenosyl-L-methionine + H+ in the cytosol. Methionine Adenosyltransferase (EC 2.5.1.6), encoded by bcw:Q7M_383.
- S-Adenosyl-L-methionine + DNA cytosine <=> S-Adenosyl-homocysteine + H+ + DNA 5-methylcytosine in the cytosol. DNA (cytosine-5-)-methyltransferase (EC 2.1.1.37), encoded by echg:FY206_05140 or dsw:QR90_05065.

Genes: echg:FY206_05140, dsw:QR90_05065, bcw:Q7M_92, bdu:BDU_370, bcw:Q7M_382, cbi:CLJ_B0032, bcw:Q7M_384, bcw:Q7M_383

Subsystem: Cysteine and methionine metabolism